Methane metabolism - Acinetobacter baumannii ZW85-1
KEGG pathway abaz00680
Organism: Acinetobacter baumannii ZW85-1 (Prokaryotes > Bacteria > other Gammaproteobacteria > Acinetobacter)
The steps and any description are KEGG's general ones. This genome's genes are matched to them by orthology.
Class: Metabolism > Energy metabolism

## Serine biosynthesis, glycerate-3P => serine (module M00020, complete in this genome)
1) 3-Phospho-D-glycerate => 3-Phosphonooxypyruvate. 3-Phospho-D-glycerate + NAD+ <=> 3-Phosphonooxypyruvate + NADH + H+ (R01513, EC 1.1.1.95). Catalysed by D-3-phosphoglycerate dehydrogenase / 2-oxoglutarate reductase: P795_1645, P795_7910.
2) 3-Phosphonooxypyruvate => O-Phospho-L-serine. O-Phospho-L-serine + 2-Oxoglutarate <=> 3-Phosphonooxypyruvate + L-Glutamate (R04173, EC 2.6.1.52). Catalysed by phosphoserine aminotransferase: P795_4050.
3) O-Phospho-L-serine => L-Serine. O-Phospho-L-serine + H2O <=> L-Serine + Orthophosphate (R00582, EC 3.1.3.3). Catalysed by phosphoserine phosphatase: P795_0455; phosphoserine / homoserine phosphotransferase: P795_3275.

## Formaldehyde assimilation, xylulose monophosphate pathway (module M00344, partly present)
1) Formaldehyde => Glycerone. Reaction R01440. No gene is listed for this step.
2) Glycerone => Glycerone phosphate. Reaction R01011. No gene is listed for this step.
3) Glycerone phosphate <=> D-Fructose 1,6-bisphosphate. D-Fructose 1,6-bisphosphate <=> Glycerone phosphate + D-Glyceraldehyde 3-phosphate (R01068, EC 4.1.2.13). Catalysed by fructose-bisphosphate aldolase, class II: P795_9440.
4) D-Fructose 1,6-bisphosphate => D-Fructose 6-phosphate. D-Fructose 1,6-bisphosphate + H2O <=> D-Fructose 6-phosphate + Orthophosphate (R00762, EC 3.1.3.11). Catalysed by fructose-1,6-bisphosphatase I: P795_4150.

## Further reactions
  Glycine => L-Serine. 5,10-Methylenetetrahydrofolate + Glycine + H2O <=> Tetrahydrofolate + L-Serine (R00945, EC 2.1.2.1). Catalysed by glycine hydroxymethyltransferase: P795_5365.
  2-Phospho-D-glycerate <=> Phosphoenolpyruvate. 2-Phospho-D-glycerate <=> Phosphoenolpyruvate + H2O (R00658, EC 4.2.1.11). Catalysed by enolase 1/2/3: P795_7415.
  Phosphoenolpyruvate => Oxaloacetate. Orthophosphate + Oxaloacetate <=> H2O + Phosphoenolpyruvate + CO2 (R00345, EC 4.1.1.31). Catalysed by phosphoenolpyruvate carboxylase: P795_0140.
  Oxaloacetate => (S)-Malate. (S)-Malate + NAD+ <=> Oxaloacetate + NADH + H+ (R00342, EC 1.1.1.37). Catalysed by malate dehydrogenase: P795_2300.
  Acetate <=> Acetyl phosphate. ATP + Acetate <=> ADP + Acetyl phosphate (R00315, EC 2.7.2.1). Catalysed by acetate kinase: P795_14875.
  Acetyl phosphate <=> Acetyl-CoA. Acetyl-CoA + Orthophosphate <=> CoA + Acetyl phosphate (R00230, EC 2.3.1.8). Catalysed by phosphate acetyltransferase: P795_14880.
  Acetate <=> Acetyl-CoA. ATP + Acetate + CoA <=> AMP + Diphosphate + Acetyl-CoA (R00235, EC 6.2.1.1). Catalysed by acetyl-CoA synthetase: P795_0880, P795_16630, P795_6220.
  (2R)-3-Sulfolactate => 3-Sulfopyruvate. (2R)-3-Sulfolactate + NAD+ <=> 3-Sulfopyruvate + NADH + H+ (R07136, EC 1.1.1.37). Catalysed by malate dehydrogenase: P795_2300.
  L-Serine => 5,10-Methylenetetrahydromethanopterin. L-Serine + 5,6,7,8-Tetrahydromethanopterin <=> 5,10-Methylenetetrahydromethanopterin + Glycine + H2O (R09099, EC 2.1.2.1). Catalysed by glycine hydroxymethyltransferase: P795_5365.
  2-Phospho-D-glycerate <=> 3-Phospho-D-glycerate (R01518, EC 5.4.2.12). Catalysed by 2,3-bisphosphoglycerate-independent phosphoglycerate mutase: P795_16085.
  Pyruvate => Phosphoenolpyruvate. ATP + Pyruvate + H2O <=> AMP + Phosphoenolpyruvate + Orthophosphate (R00199, EC 2.7.9.2). Catalysed by pyruvate, water dikinase: P795_6135.
  S-(Hydroxymethyl)glutathione => S-Formylglutathione. S-(Hydroxymethyl)glutathione + NAD+ <=> S-Formylglutathione + NADH + H+ (R06983, EC 1.1.1.284). Catalysed by S-(hydroxymethyl)glutathione dehydrogenase / alcohol dehydrogenase: P795_8335.
  S-Formylglutathione => Formate. S-Formylglutathione + H2O <=> Formate + Glutathione (R00527, EC 3.1.2.12). Catalysed by S-formylglutathione hydrolase: P795_14200.

## Modules complete in this genome
  Serine biosynthesis, glycerate-3P => serine (M00020)
